One subsystem of Vibrio cholerae O395 SEED model (ModelSEED/ProjectNotebooks), a genome-scale metabolic model of Vibrio cholerae O395: 5 reactions and 7 genes.

1. ATP:sulfate adenylyltransferase, EC 2.7.7.4
   ATP + Sulfate + H+ <=> PPi + APS  (cytosol)
   Genes: peg.2720 and peg.2721

2. ATP:adenylylsulfate 3'-phosphotransferase, EC 2.7.1.25
   ATP + APS <=> ADP + 3-phosphoadenylylsulfate  (cytosol)
   Genes: peg.2719

3. adenosine 3',5'-bisphosphate,sulfite:oxidized-thioredoxin oxidoreductase, EC 1.8.4.8
   3-phosphoadenylylsulfate + trdrd => Adenosine 3-5-bisphosphate + Sulfite + trdox  (cytosol)
   Genes: peg.3255

4. Adenosine 3',5'-bisphosphate 3'(2')-phosphohydrolase, EC 3.1.3.7
   H2O + Adenosine 3-5-bisphosphate => Phosphate + AMP + H+  (cytosol)
   Genes: peg.2870

5. hydrogen-sulfide:NADP+ oxidoreductase, EC 1.8.1.2
   3 NADPH + 4 H+ + Sulfite => 3 H2O + 3 NADP + H2S  (cytosol)
   Genes: peg.3253 and peg.3254

Subsystem: Inorganic Sulfur Assimilation